A KEGG organism pathway
Organism: Umezawaea sp. Da 62-37 (Prokaryotes > Bacteria > Actinomycetota > Umezawaea) (part 1 of 10)
Derived from the reference map by orthology, which does not show that the pathway is active here.

Reaction sequence 1 (genes listed for only part of it)
1. Palmitoyl-CoA <=> trans-Hexadec-2-enoyl-CoA. Palmitoyl-CoA + FAD <=> trans-Hexadec-2-enoyl-CoA + FADH2 (R01279, EC 1.3.3.6, 1.3.8.7, 1.3.8.8). Catalysed by acyl-CoA oxidase: RM788_10975; acyl-CoA dehydrogenase: RM788_08120, RM788_13435, RM788_31935, RM788_37285, RM788_44490, RM788_52325; long-chain-acyl-CoA dehydrogenase: RM788_01755, RM788_15290.
2. trans-Hexadec-2-enoyl-CoA <=> (S)-3-Hydroxyhexadecanoyl-CoA. (S)-3-Hydroxyhexadecanoyl-CoA <=> trans-Hexadec-2-enoyl-CoA + H2O (R04738, EC 4.2.1.17). Catalysed by enoyl-CoA hydratase: RM788_08130, RM788_17755, RM788_22665, RM788_38980; 3-hydroxyacyl-CoA dehydrogenase / enoyl-CoA hydratase / 3-hydroxybutyryl-CoA epimerase: RM788_15300.
3. (S)-3-Hydroxyhexadecanoyl-CoA <=> 3-Oxopalmitoyl-CoA. (S)-3-Hydroxyhexadecanoyl-CoA + NAD+ <=> 3-Oxopalmitoyl-CoA + NADH + H+ (R04737, EC 1.1.1.35). Catalysed by 3-hydroxyacyl-CoA dehydrogenase / enoyl-CoA hydratase / 3-hydroxybutyryl-CoA epimerase: RM788_15300.
4. 3-Oxopalmitoyl-CoA <=> Tetradecanoyl-CoA + Acetyl-CoA. Tetradecanoyl-CoA + Acetyl-CoA <=> CoA + 3-Oxopalmitoyl-CoA (R03991, EC 2.3.1.16). Catalysed by acetyl-CoA acyltransferase: RM788_37155.
5. Tetradecanoyl-CoA <=> trans-Tetradec-2-enoyl-CoA. Tetradecanoyl-CoA + FAD <=> trans-Tetradec-2-enoyl-CoA + FADH2 (R03990, EC 1.3.3.6, 1.3.8.7, 1.3.8.8). Catalysed by acyl-CoA oxidase: RM788_10975; acyl-CoA dehydrogenase: RM788_08120, RM788_13435, RM788_31935, RM788_37285, RM788_44490, RM788_52325; long-chain-acyl-CoA dehydrogenase: RM788_01755, RM788_15290.
6. trans-Tetradec-2-enoyl-CoA <=> (S)-3-Hydroxytetradecanoyl-CoA. (S)-3-Hydroxytetradecanoyl-CoA <=> trans-Tetradec-2-enoyl-CoA + H2O (R04740, EC 4.2.1.17). Catalysed by enoyl-CoA hydratase: RM788_08130, RM788_17755, RM788_22665, RM788_38980; 3-hydroxyacyl-CoA dehydrogenase / enoyl-CoA hydratase / 3-hydroxybutyryl-CoA epimerase: RM788_15300.
7. (S)-3-Hydroxytetradecanoyl-CoA <=> 3-Oxotetradecanoyl-CoA. (S)-3-Hydroxytetradecanoyl-CoA + NAD+ <=> 3-Oxotetradecanoyl-CoA + NADH (R04739, EC 1.1.1.35). Catalysed by 3-hydroxyacyl-CoA dehydrogenase / enoyl-CoA hydratase / 3-hydroxybutyryl-CoA epimerase: RM788_15300.
8. 3-Oxotetradecanoyl-CoA <=> Lauroyl-CoA + Acetyl-CoA. Lauroyl-CoA + Acetyl-CoA <=> CoA + 3-Oxotetradecanoyl-CoA (R03858, EC 2.3.1.16). Catalysed by acetyl-CoA acyltransferase: RM788_37155.
9. Lauroyl-CoA <=> 2-trans-Dodecenoyl-CoA. Lauroyl-CoA + FAD <=> 2-trans-Dodecenoyl-CoA + FADH2 (R03857, EC 1.3.3.6, 1.3.8.7, 1.3.8.8). Catalysed by acyl-CoA oxidase: RM788_10975; acyl-CoA dehydrogenase: RM788_08120, RM788_13435, RM788_31935, RM788_37285, RM788_44490, RM788_52325; long-chain-acyl-CoA dehydrogenase: RM788_01755, RM788_15290.
10. 2-trans-Dodecenoyl-CoA <=> (S)-3-Hydroxydodecanoyl-CoA. (S)-3-Hydroxydodecanoyl-CoA <=> 2-trans-Dodecenoyl-CoA + H2O (R04170, EC 4.2.1.17). Catalysed by enoyl-CoA hydratase: RM788_08130, RM788_17755, RM788_22665, RM788_38980; 3-hydroxyacyl-CoA dehydrogenase / enoyl-CoA hydratase / 3-hydroxybutyryl-CoA epimerase: RM788_15300.
11. (S)-3-Hydroxydodecanoyl-CoA <=> 3-Oxododecanoyl-CoA. (S)-3-Hydroxydodecanoyl-CoA + NAD+ <=> 3-Oxododecanoyl-CoA + NADH + H+ (R04741, EC 1.1.1.35). Catalysed by 3-hydroxyacyl-CoA dehydrogenase / enoyl-CoA hydratase / 3-hydroxybutyryl-CoA epimerase: RM788_15300.
12. 3-Oxododecanoyl-CoA <=> Decanoyl-CoA + Acetyl-CoA. Decanoyl-CoA + Acetyl-CoA <=> CoA + 3-Oxododecanoyl-CoA (R04742, EC 2.3.1.16). Catalysed by acetyl-CoA acyltransferase: RM788_37155.
13. Decanoyl-CoA <=> trans-Dec-2-enoyl-CoA. Decanoyl-CoA + FAD <=> trans-Dec-2-enoyl-CoA + FADH2 (R04754, EC 1.3.3.6, 1.3.8.7, 1.3.8.8). Catalysed by acyl-CoA oxidase: RM788_10975; acyl-CoA dehydrogenase: RM788_08120, RM788_13435, RM788_31935, RM788_37285, RM788_44490, RM788_52325; long-chain-acyl-CoA dehydrogenase: RM788_01755, RM788_15290.
14. trans-Dec-2-enoyl-CoA <=> (S)-Hydroxydecanoyl-CoA. (S)-Hydroxydecanoyl-CoA <=> trans-Dec-2-enoyl-CoA + H2O (R04744, EC 4.2.1.17). Catalysed by enoyl-CoA hydratase: RM788_08130, RM788_17755, RM788_22665, RM788_38980; 3-hydroxyacyl-CoA dehydrogenase / enoyl-CoA hydratase / 3-hydroxybutyryl-CoA epimerase: RM788_15300.
15. (S)-Hydroxydecanoyl-CoA <=> 3-Oxodecanoyl-CoA. Reaction R04743. No gene is listed for this step.
16. 3-Oxodecanoyl-CoA <=> Octanoyl-CoA + Acetyl-CoA. Octanoyl-CoA + Acetyl-CoA <=> CoA + 3-Oxodecanoyl-CoA (R03778, EC 2.3.1.16). Catalysed by acetyl-CoA acyltransferase: RM788_37155.
17. Octanoyl-CoA <=> trans-Oct-2-enoyl-CoA. Octanoyl-CoA + FAD <=> trans-Oct-2-enoyl-CoA + FADH2 (R03777, EC 1.3.3.6, 1.3.8.7, 1.3.8.8). Catalysed by acyl-CoA oxidase: RM788_10975; acyl-CoA dehydrogenase: RM788_08120, RM788_13435, RM788_31935, RM788_37285, RM788_44490, RM788_52325; long-chain-acyl-CoA dehydrogenase: RM788_01755, RM788_15290.
18. trans-Oct-2-enoyl-CoA <=> (S)-3-Hydroxyoctanoyl-CoA. (S)-3-Hydroxyoctanoyl-CoA <=> trans-Oct-2-enoyl-CoA + H2O (R04746, EC 4.2.1.17). Catalysed by enoyl-CoA hydratase: RM788_08130, RM788_17755, RM788_22665, RM788_38980; 3-hydroxyacyl-CoA dehydrogenase / enoyl-CoA hydratase / 3-hydroxybutyryl-CoA epimerase: RM788_15300.
19. (S)-3-Hydroxyoctanoyl-CoA <=> 3-Oxooctanoyl-CoA. (S)-3-Hydroxyoctanoyl-CoA + NAD+ <=> 3-Oxooctanoyl-CoA + NADH + H+ (R04745, EC 1.1.1.35). Catalysed by 3-hydroxyacyl-CoA dehydrogenase / enoyl-CoA hydratase / 3-hydroxybutyryl-CoA epimerase: RM788_15300.
20. 3-Oxooctanoyl-CoA <=> Hexanoyl-CoA + Acetyl-CoA. Hexanoyl-CoA + Acetyl-CoA <=> CoA + 3-Oxooctanoyl-CoA (R04747, EC 2.3.1.16). Catalysed by acetyl-CoA acyltransferase: RM788_37155.
21. Hexanoyl-CoA <=> trans-Hex-2-enoyl-CoA. Hexanoyl-CoA + FAD <=> trans-Hex-2-enoyl-CoA + FADH2 (R04751, EC 1.3.3.6, 1.3.8.1, 1.3.8.7, 1.3.8.8). Catalysed by acyl-CoA oxidase: RM788_10975; butyryl-CoA dehydrogenase: RM788_46000; acyl-CoA dehydrogenase: RM788_08120, RM788_13435, RM788_31935, RM788_37285, RM788_44490, RM788_52325; long-chain-acyl-CoA dehydrogenase: RM788_01755, RM788_15290.
22. trans-Hex-2-enoyl-CoA <=> (S)-Hydroxyhexanoyl-CoA. (S)-Hydroxyhexanoyl-CoA <=> trans-Hex-2-enoyl-CoA + H2O (R04749, EC 4.2.1.17). Catalysed by enoyl-CoA hydratase: RM788_08130, RM788_17755, RM788_22665, RM788_38980; 3-hydroxyacyl-CoA dehydrogenase / enoyl-CoA hydratase / 3-hydroxybutyryl-CoA epimerase: RM788_15300.
23. (S)-Hydroxyhexanoyl-CoA <=> 3-Oxohexanoyl-CoA. (S)-Hydroxyhexanoyl-CoA + NAD+ <=> 3-Oxohexanoyl-CoA + NADH + H+ (R04748, EC 1.1.1.35). Catalysed by 3-hydroxyacyl-CoA dehydrogenase / enoyl-CoA hydratase / 3-hydroxybutyryl-CoA epimerase: RM788_15300.
24. 3-Oxohexanoyl-CoA <=> Butanoyl-CoA + Acetyl-CoA. Acetyl-CoA + Butanoyl-CoA <=> CoA + 3-Oxohexanoyl-CoA (R01177, EC 2.3.1.16, 2.3.1.9). Catalysed by acetyl-CoA C-acetyltransferase: RM788_15295, RM788_17970, RM788_24440, RM788_29440, RM788_50445; acetyl-CoA acyltransferase: RM788_37155.
25. Butanoyl-CoA <=> Crotonoyl-CoA. Butanoyl-CoA + FAD <=> FADH2 + Crotonoyl-CoA (R01175, EC 1.3.3.6, 1.3.8.1, 1.3.8.7). Catalysed by acyl-CoA oxidase: RM788_10975; butyryl-CoA dehydrogenase: RM788_46000; acyl-CoA dehydrogenase: RM788_08120, RM788_13435, RM788_31935, RM788_37285, RM788_44490, RM788_52325.
26. Crotonoyl-CoA <=> (S)-3-Hydroxybutanoyl-CoA. (S)-3-Hydroxybutanoyl-CoA <=> Crotonoyl-CoA + H2O (R03026, EC 4.2.1.150, 4.2.1.17). Catalysed by enoyl-CoA hydratase: RM788_08130, RM788_17755, RM788_22665, RM788_38980; short-chain-enoyl-CoA hydratase: RM788_08115; 3-hydroxyacyl-CoA dehydrogenase / enoyl-CoA hydratase / 3-hydroxybutyryl-CoA epimerase: RM788_15300.
27. (S)-3-Hydroxybutanoyl-CoA <=> Acetoacetyl-CoA. (S)-3-Hydroxybutanoyl-CoA + NAD+ <=> Acetoacetyl-CoA + NADH + H+ (R01975, EC 1.1.1.35). Catalysed by 3-hydroxyacyl-CoA dehydrogenase / enoyl-CoA hydratase / 3-hydroxybutyryl-CoA epimerase: RM788_15300.
28. Acetoacetyl-CoA <=> Acetyl-CoA. 2 Acetyl-CoA <=> CoA + Acetoacetyl-CoA (R00238, EC 2.3.1.16, 2.3.1.9). Catalysed by acetyl-CoA C-acetyltransferase: RM788_15295, RM788_17970, RM788_24440, RM788_29440, RM788_50445; acetyl-CoA acyltransferase: RM788_37155.

Reaction sequence 2
1. Acetyl-CoA + Oxaloacetate <=> Citrate. Citrate + CoA <=> Acetyl-CoA + H2O + Oxaloacetate (R00351, EC 2.3.3.1). Catalysed by citrate synthase: RM788_28055, RM788_28175, RM788_48945.
2. Citrate <=> Isocitrate. Citrate <=> cis-Aconitate + H2O (R01325, EC 4.2.1.3). Catalysed by aconitate hydratase: RM788_10760. Then: Isocitrate <=> cis-Aconitate + H2O (R01900, EC 4.2.1.3). Catalysed by aconitate hydratase: RM788_10760. Alternatively: Citrate <=> Isocitrate (R01324, EC 4.2.1.3). Catalysed by aconitate hydratase: RM788_10760.
3. Isocitrate <=> 2-Oxoglutarate. Isocitrate + NADP+ <=> Oxalosuccinate + NADPH + H+ (R01899, EC 1.1.1.42). Catalysed by isocitrate dehydrogenase: RM788_21375. Then: Oxalosuccinate <=> 2-Oxoglutarate + CO2 (R00268, EC 1.1.1.42). Catalysed by isocitrate dehydrogenase: RM788_21375. Alternatively: Isocitrate + NADP+ <=> 2-Oxoglutarate + CO2 + NADPH + H+ (R00267, EC 1.1.1.42). Catalysed by isocitrate dehydrogenase: RM788_21375.
4. 2-Oxoglutarate + Enzyme N6-(lipoyl)lysine => [Dihydrolipoyllysine-residue succinyltransferase] S-succinyldihydrolipoyllysine. 2-Oxoglutarate + Thiamin diphosphate <=> 3-Carboxy-1-hydroxypropyl-ThPP + CO2 (R00621, EC 1.2.4.2). Catalysed by multifunctional 2-oxoglutarate metabolism enzyme: RM788_20230. Then: 3-Carboxy-1-hydroxypropyl-ThPP + Enzyme N6-(lipoyl)lysine <=> [Dihydrolipoyllysine-residue succinyltransferase] S-succinyldihydrolipoyllysine + Thiamin diphosphate (R03316, EC 1.2.4.2). Catalysed by multifunctional 2-oxoglutarate metabolism enzyme: RM788_20230. Alternatively: 2-Oxoglutarate + Enzyme N6-(lipoyl)lysine <=> [Dihydrolipoyllysine-residue succinyltransferase] S-succinyldihydrolipoyllysine + CO2 (R01700, EC 1.2.4.2). Catalysed by multifunctional 2-oxoglutarate metabolism enzyme: RM788_20230.
5. [Dihydrolipoyllysine-residue succinyltransferase] S-succinyldihydrolipoyllysine => Succinyl-CoA + Enzyme N6-(dihydrolipoyl)lysine. Succinyl-CoA + Enzyme N6-(dihydrolipoyl)lysine <=> CoA + [Dihydrolipoyllysine-residue succinyltransferase] S-succinyldihydrolipoyllysine (R02570, EC 2.3.1.61). Catalysed by multifunctional 2-oxoglutarate metabolism enzyme: RM788_20230.
6. Enzyme N6-(dihydrolipoyl)lysine <=> Enzyme N6-(lipoyl)lysine. Enzyme N6-(dihydrolipoyl)lysine + NAD+ <=> Enzyme N6-(lipoyl)lysine + NADH + H+ (R07618, EC 1.8.1.4). Catalysed by dihydrolipoyl dehydrogenase: lpdA (RM788_18255), lpdA (RM788_35825).
- Alternative to steps 4-5: 2-Oxoglutarate <=> Succinyl-CoA. 2 Reduced ferredoxin + Succinyl-CoA + CO2 + 2 H+ <=> 2 Oxidized ferredoxin + 2-Oxoglutarate + CoA (R01197, EC 1.2.7.11, 1.2.7.3). Catalysed by 2-oxoglutarate/2-oxoacid ferredoxin oxidoreductase subunit alpha: RM788_22670; 2-oxoglutarate/2-oxoacid ferredoxin oxidoreductase subunit beta: RM788_22675.
7. Succinyl-CoA <=> Succinate. ATP + Succinate + CoA <=> ADP + Orthophosphate + Succinyl-CoA (R00405, EC 6.2.1.5). Catalysed by succinyl-CoA synthetase alpha subunit: sucD (RM788_21660); succinyl-CoA synthetase beta subunit: sucC (RM788_21665).
8. Succinate <=> Fumarate. Quinone + Succinate <=> Hydroquinone + Fumarate (R02164, EC 1.3.5.1). Catalysed by succinate dehydrogenase flavoprotein subunit: sdhA (RM788_21280), RM788_36290; succinate dehydrogenase iron-sulfur subunit: RM788_21285, RM788_36295; succinate dehydrogenase cytochrome b subunit: sdhC (RM788_21270); succinate dehydrogenase membrane anchor subunit: RM788_21275.
9. Fumarate <=> (S)-Malate. (S)-Malate <=> Fumarate + H2O (R01082, EC 4.2.1.2). Catalysed by fumarate hydratase, class I: RM788_36650; fumarate hydratase, class II: RM788_29575.
10. (S)-Malate <=> Oxaloacetate. (S)-Malate + NAD+ <=> Oxaloacetate + NADH + H+ (R00342, EC 1.1.1.37). Catalysed by malate dehydrogenase: RM788_21490.

Reaction sequence 3
1. beta-D-Glucose 6-phosphate <=> D-Glucono-1,5-lactone 6-phosphate. beta-D-Glucose 6-phosphate + NADP+ <=> D-Glucono-1,5-lactone 6-phosphate + NADPH + H+ (R02736, EC 1.1.1.363, 1.1.1.49). Catalysed by glucose-6-phosphate 1-dehydrogenase: zwf (RM788_39745). Alternatively: beta-D-Glucose 6-phosphate + NAD+ <=> D-Glucono-1,5-lactone 6-phosphate + NADH + H+ (R10907, EC 1.1.1.363). Catalysed by glucose-6-phosphate 1-dehydrogenase: zwf.
2. D-Glucono-1,5-lactone 6-phosphate <=> 6-Phospho-D-gluconate. D-Glucono-1,5-lactone 6-phosphate + H2O <=> 6-Phospho-D-gluconate (R02035, EC 3.1.1.31). Catalysed by 6-phosphogluconolactonase: pgl (RM788_39735); 6-phosphogluconolactonase: RM788_37420.
3. 6-Phospho-D-gluconate <=> D-Ribulose 5-phosphate. 6-Phospho-D-gluconate + NADP+ <=> D-Ribulose 5-phosphate + CO2 + NADPH + H+ (R01528, EC 1.1.1.44). Catalysed by 6-phosphogluconate dehydrogenase: gndA (RM788_15430), gnd (RM788_25145). Alternatively: 6-Phospho-D-gluconate + NAD+ <=> D-Ribulose 5-phosphate + CO2 + NADH + H+ (R10221, EC 1.1.1.343). Catalysed by 6-phosphogluconate dehydrogenase: gndA, gnd.
4. D-Ribulose 5-phosphate <=> D-Xylulose 5-phosphate (R01529, EC 5.1.3.1). Catalysed by ribulose-phosphate 3-epimerase: rpe (RM788_39575).
5. From the product of step 3: D-Ribulose 5-phosphate <=> D-Ribose 5-phosphate. D-Ribose 5-phosphate <=> D-Ribulose 5-phosphate (R01056, EC 5.3.1.6). Catalysed by ribose 5-phosphate isomerase B: RM788_34250.
6. D-Ribose 5-phosphate + D-Xylulose 5-phosphate <=> Sedoheptulose 7-phosphate + D-Glyceraldehyde 3-phosphate. Sedoheptulose 7-phosphate + D-Glyceraldehyde 3-phosphate <=> D-Ribose 5-phosphate + D-Xylulose 5-phosphate (R01641, EC 2.2.1.1). Catalysed by transketolase: RM788_15620, tkt (RM788_39760).
7. Sedoheptulose 7-phosphate + D-Glyceraldehyde 3-phosphate <=> D-Erythrose 4-phosphate + D-Fructose 6-phosphate (R08575, EC 2.2.1.2). Catalysed by transaldolase: tal (RM788_39755).
8. D-Erythrose 4-phosphate + D-Xylulose 5-phosphate <=> D-Fructose 6-phosphate + D-Glyceraldehyde 3-phosphate. D-Fructose 6-phosphate + D-Glyceraldehyde 3-phosphate <=> D-Erythrose 4-phosphate + D-Xylulose 5-phosphate (R01067, EC 2.2.1.1). Catalysed by transketolase: RM788_15620, tkt.
9. D-Fructose 6-phosphate <=> alpha-D-Glucose 6-phosphate. alpha-D-Glucose 6-phosphate <=> D-Fructose 6-phosphate (R13199, EC 5.3.1.9). Catalysed by glucose-6-phosphate isomerase: RM788_39750.
10. alpha-D-Glucose 6-phosphate <=> beta-D-Glucose 6-phosphate (R02739, EC 5.3.1.9). Catalysed by glucose-6-phosphate isomerase: RM788_39750.

Reaction sequence 4
1. Pyruvate <=> (S)-2-Acetolactate. (S)-2-Acetolactate + CO2 <=> 2 Pyruvate (R00226, EC 2.2.1.6). Catalysed by acetolactate synthase I/II/III large subunit: RM788_13935, RM788_15070, RM788_17360; acetolactate synthase I/III small subunit: ilvN (RM788_17355).
2. (S)-2-Acetolactate <=> 3-Hydroxy-3-methyl-2-oxobutanoic acid (R05071, EC 1.1.1.86). Catalysed by ketol-acid reductoisomerase: ilvC (RM788_17350).
3. 3-Hydroxy-3-methyl-2-oxobutanoic acid => (R)-2,3-Dihydroxy-3-methylbutanoate. (R)-2,3-Dihydroxy-3-methylbutanoate + NADP+ <=> 3-Hydroxy-3-methyl-2-oxobutanoic acid + NADPH + H+ (R04440, EC 1.1.1.86). Catalysed by ketol-acid reductoisomerase: ilvC.
- Alternative to steps 2-3: (S)-2-Acetolactate => (R)-2,3-Dihydroxy-3-methylbutanoate. (R)-2,3-Dihydroxy-3-methylbutanoate + NADP+ <=> (S)-2-Acetolactate + NADPH + H+ (R04439, EC 1.1.1.86). Catalysed by ketol-acid reductoisomerase: ilvC.
4. (R)-2,3-Dihydroxy-3-methylbutanoate <=> 3-Methyl-2-oxobutanoic acid. (R)-2,3-Dihydroxy-3-methylbutanoate <=> 3-Methyl-2-oxobutanoic acid + H2O (R04441, EC 4.2.1.9). Catalysed by dihydroxy-acid dehydratase: ilvD (RM788_09750), ilvD (RM788_17375).
5. 3-Methyl-2-oxobutanoic acid <=> L-Valine. L-Valine + 2-Oxoglutarate <=> 3-Methyl-2-oxobutanoic acid + L-Glutamate (R01214, EC 2.6.1.42). Catalysed by branched-chain amino acid aminotransferase: RM788_35845, RM788_43450.
6. New starting compound: 2-Oxobutanoate <=> (S)-2-Aceto-2-hydroxybutanoate. Pyruvate + 2-Oxobutanoate <=> (S)-2-Aceto-2-hydroxybutanoate + CO2 (R08648, EC 2.2.1.6). Catalysed by acetolactate synthase I/II/III large subunit: RM788_13935, RM788_15070, RM788_17360; acetolactate synthase I/III small subunit: ilvN.
7. (S)-2-Aceto-2-hydroxybutanoate <=> (R)-3-Hydroxy-3-methyl-2-oxopentanoate (R05069, EC 1.1.1.86). Catalysed by ketol-acid reductoisomerase: ilvC.
8. (R)-3-Hydroxy-3-methyl-2-oxopentanoate => (R)-2,3-Dihydroxy-3-methylpentanoate. (R)-2,3-Dihydroxy-3-methylpentanoate + NADP+ <=> (R)-3-Hydroxy-3-methyl-2-oxopentanoate + NADPH + H+ (R05068, EC 1.1.1.86). Catalysed by ketol-acid reductoisomerase: ilvC.
9. (R)-2,3-Dihydroxy-3-methylpentanoate <=> (S)-3-Methyl-2-oxopentanoic acid. (R)-2,3-Dihydroxy-3-methylpentanoate <=> (S)-3-Methyl-2-oxopentanoic acid + H2O (R05070, EC 4.2.1.9). Catalysed by dihydroxy-acid dehydratase: ilvD.
10. (S)-3-Methyl-2-oxopentanoic acid <=> L-Isoleucine. L-Isoleucine + 2-Oxoglutarate <=> (S)-3-Methyl-2-oxopentanoic acid + L-Glutamate (R02199, EC 2.6.1.42). Catalysed by branched-chain amino acid aminotransferase: RM788_35845, RM788_43450.

Reaction sequence 5
1. 5-Phospho-alpha-D-ribose 1-diphosphate + L-Glutamine <=> 5-Phosphoribosylamine. 5-Phosphoribosylamine + Diphosphate + L-Glutamate <=> L-Glutamine + 5-Phospho-alpha-D-ribose 1-diphosphate + H2O (R01072, EC 2.4.2.14). Catalysed by amidophosphoribosyltransferase: purF (RM788_23765).
2. 5-Phosphoribosylamine <=> 5'-Phosphoribosylglycinamide. ATP + 5-Phosphoribosylamine + Glycine <=> ADP + Orthophosphate + 5'-Phosphoribosylglycinamide (R04144, EC 6.3.4.13). Catalysed by phosphoribosylamine---glycine ligase: purD (RM788_24045).
3. 5'-Phosphoribosylglycinamide <=> 5'-Phosphoribosyl-N-formylglycinamide. 10-Formyltetrahydrofolate + 5'-Phosphoribosylglycinamide <=> Tetrahydrofolate + 5'-Phosphoribosyl-N-formylglycinamide (R04325, EC 2.1.2.2). Catalysed by phosphoribosylglycinamide formyltransferase 1: purN (RM788_21640).
4. 5'-Phosphoribosyl-N-formylglycinamide <=> 2-(Formamido)-N1-(5'-phosphoribosyl)acetamidine. ATP + 5'-Phosphoribosyl-N-formylglycinamide + L-Glutamine + H2O <=> ADP + Orthophosphate + 2-(Formamido)-N1-(5'-phosphoribosyl)acetamidine + L-Glutamate (R04463, EC 6.3.5.3). Catalysed by phosphoribosylformylglycinamidine synthase subunit PurS: purS (RM788_23895); phosphoribosylformylglycinamidine synthase subunit PurQ / glutaminase: purQ (RM788_23890); phosphoribosylformylglycinamidine synthase subunit PurL: purL (RM788_23885).
5. 2-(Formamido)-N1-(5'-phosphoribosyl)acetamidine <=> Aminoimidazole ribotide. ATP + 2-(Formamido)-N1-(5'-phosphoribosyl)acetamidine <=> ADP + Orthophosphate + Aminoimidazole ribotide (R04208, EC 6.3.3.1). Catalysed by phosphoribosylformylglycinamidine cyclo-ligase: purM (RM788_23760).
6. Aminoimidazole ribotide <=> 5-Carboxyamino-1-(5-phospho-D-ribosyl)imidazole. ATP + Aminoimidazole ribotide + HCO3- <=> ADP + Orthophosphate + 5-Carboxyamino-1-(5-phospho-D-ribosyl)imidazole (R07404, EC 6.3.4.18). Catalysed by 5-(carboxyamino)imidazole ribonucleotide synthase: RM788_20840.
7. 5-Carboxyamino-1-(5-phospho-D-ribosyl)imidazole <=> 1-(5-Phospho-D-ribosyl)-5-amino-4-imidazolecarboxylate (R07405, EC 5.4.99.18). Catalysed by 5-(carboxyamino)imidazole ribonucleotide mutase: purE (RM788_20835).
8. 1-(5-Phospho-D-ribosyl)-5-amino-4-imidazolecarboxylate <=> 1-(5'-Phosphoribosyl)-5-amino-4-(N-succinocarboxamide)-imidazole. ATP + 1-(5-Phospho-D-ribosyl)-5-amino-4-imidazolecarboxylate + L-Aspartate <=> ADP + Orthophosphate + 1-(5'-Phosphoribosyl)-5-amino-4-(N-succinocarboxamide)-imidazole (R04591, EC 6.3.2.6). Catalysed by phosphoribosylaminoimidazole-succinocarboxamide synthase: RM788_23910.
9. 1-(5'-Phosphoribosyl)-5-amino-4-(N-succinocarboxamide)-imidazole <=> 1-(5'-Phosphoribosyl)-5-amino-4-imidazolecarboxamide. 1-(5'-Phosphoribosyl)-5-amino-4-(N-succinocarboxamide)-imidazole <=> Fumarate + 1-(5'-Phosphoribosyl)-5-amino-4-imidazolecarboxamide (R04559, EC 4.3.2.2). Catalysed by adenylosuccinate lyase: purB (RM788_07235), purB (RM788_23950).
10. 1-(5'-Phosphoribosyl)-5-amino-4-imidazolecarboxamide <=> 1-(5'-Phosphoribosyl)-5-formamido-4-imidazolecarboxamide. 10-Formyltetrahydrofolate + 1-(5'-Phosphoribosyl)-5-amino-4-imidazolecarboxamide <=> Tetrahydrofolate + 1-(5'-Phosphoribosyl)-5-formamido-4-imidazolecarboxamide (R04560, EC 2.1.2.3). Catalysed by phosphoribosylaminoimidazolecarboxamide formyltransferase / IMP cyclohydrolase: purH (RM788_21635).
11. 1-(5'-Phosphoribosyl)-5-formamido-4-imidazolecarboxamide <=> IMP. IMP + H2O <=> 1-(5'-Phosphoribosyl)-5-formamido-4-imidazolecarboxamide (R01127, EC 3.5.4.10). Catalysed by phosphoribosylaminoimidazolecarboxamide formyltransferase / IMP cyclohydrolase: purH.

Reaction sequence 6
1. alpha-D-Glucose <=> alpha-D-Glucose 6-phosphate. ATP + alpha-D-Glucose <=> ADP + alpha-D-Glucose 6-phosphate (R01786, EC 2.7.1.2). Catalysed by glucokinase: RM788_04425, RM788_07650, RM788_24160, RM788_24540, RM788_36045, RM788_49140. Alternatively: Polyphosphate + alpha-D-Glucose <=> Polyphosphate + alpha-D-Glucose 6-phosphate (R02189, EC 2.7.1.63). Catalysed by polyphosphate glucokinase: RM788_36905.
2. alpha-D-Glucose 6-phosphate <=> D-Fructose 6-phosphate. Reaction R13199 (RM788_39750), as in step 9 of reaction sequence 3.
3. D-Fructose 6-phosphate <=> D-Fructose 1,6-bisphosphate. ATP + D-Fructose 6-phosphate <=> ADP + D-Fructose 1,6-bisphosphate (R00756, EC 2.7.1.11). Catalysed by ATP-dependent phosphofructokinase / diphosphate-dependent phosphofructokinase: RM788_36065.
4. D-Fructose 1,6-bisphosphate <=> Glycerone phosphate + D-Glyceraldehyde 3-phosphate (R01068, EC 4.1.2.13). Catalysed by fructose-bisphosphate aldolase, class II: RM788_08360, fbaA (RM788_24120).
5. Glycerone phosphate <=> D-Glyceraldehyde 3-phosphate. D-Glyceraldehyde 3-phosphate <=> Glycerone phosphate (R01015, EC 5.3.1.1). Catalysed by triosephosphate isomerase (TIM): tpiA (RM788_39685).
6. D-Glyceraldehyde 3-phosphate <=> 3-Phospho-D-glyceroyl phosphate. D-Glyceraldehyde 3-phosphate + Orthophosphate + NAD+ <=> 3-Phospho-D-glyceroyl phosphate + NADH + H+ (R01061, EC 1.2.1.12). Catalysed by glyceraldehyde 3-phosphate dehydrogenase (phosphorylating): gap (RM788_39675), gap (RM788_42575), gap (RM788_44565).
7. 3-Phospho-D-glyceroyl phosphate <=> 3-Phospho-D-glycerate. ATP + 3-Phospho-D-glycerate <=> ADP + 3-Phospho-D-glyceroyl phosphate (R01512, EC 2.7.2.3). Catalysed by phosphoglycerate kinase: RM788_39680.
8. 3-Phospho-D-glycerate <=> 2-Phospho-D-glycerate. 2-Phospho-D-glycerate <=> 3-Phospho-D-glycerate (R01518, EC 5.4.2.11). Catalysed by 2,3-bisphosphoglycerate-dependent phosphoglycerate mutase: RM788_23135, RM788_36555; 2,3-bisphosphoglycerate-dependent phosphoglycerate mutase: RM788_00155, RM788_52650.
9. 2-Phospho-D-glycerate <=> Phosphoenolpyruvate. 2-Phospho-D-glycerate <=> Phosphoenolpyruvate + H2O (R00658, EC 4.2.1.11). Catalysed by enolase 1/2/3: eno (RM788_29290).
10. Phosphoenolpyruvate <=> Pyruvate. ATP + Pyruvate <=> ADP + Phosphoenolpyruvate (R00200, EC 2.7.1.40). Catalysed by pyruvate kinase: pyk (RM788_15450).

Reaction sequence 7
1. 5-Phospho-alpha-D-ribose 1-diphosphate <=> 1-(5-Phospho-D-ribosyl)-ATP. 1-(5-Phospho-D-ribosyl)-ATP + Diphosphate <=> ATP + 5-Phospho-alpha-D-ribose 1-diphosphate (R01071, EC 2.4.2.17). Catalysed by ATP phosphoribosyltransferase: hisG (RM788_09980), hisG (RM788_10370).
2. 1-(5-Phospho-D-ribosyl)-ATP <=> Phosphoribosyl-AMP. 1-(5-Phospho-D-ribosyl)-ATP + H2O <=> Phosphoribosyl-AMP + Diphosphate (R04035, EC 3.6.1.31). Catalysed by phosphoribosyl-ATP pyrophosphohydrolase: RM788_10375.
3. Phosphoribosyl-AMP <=> 5-(5-Phospho-D-ribosylaminoformimino)-1-(5-phosphoribosyl)-imidazole-4-carboxamide. Phosphoribosyl-AMP + H2O <=> 5-(5-Phospho-D-ribosylaminoformimino)-1-(5-phosphoribosyl)-imidazole-4-carboxamide (R04037, EC 3.5.4.19). Catalysed by phosphoribosyl-AMP cyclohydrolase: hisI (RM788_15545).
4. 5-(5-Phospho-D-ribosylaminoformimino)-1-(5-phosphoribosyl)-imidazole-4-carboxamide <=> N-(5'-Phospho-D-1'-ribulosylformimino)-5-amino-1-(5''-phospho-D-ribosyl)-4-imidazolecarboxamide (R04640, EC 5.3.1.16). Catalysed by phosphoribosyl isomerase A: priA (RM788_15600).
5. N-(5'-Phospho-D-1'-ribulosylformimino)-5-amino-1-(5''-phospho-D-ribosyl)-4-imidazolecarboxamide <=> D-erythro-1-(Imidazol-4-yl)glycerol 3-phosphate. N-(5'-Phospho-D-1'-ribulosylformimino)-5-amino-1-(5''-phospho-D-ribosyl)-4-imidazolecarboxamide + L-Glutamine <=> D-erythro-1-(Imidazol-4-yl)glycerol 3-phosphate + 1-(5'-Phosphoribosyl)-5-amino-4-imidazolecarboxamide + L-Glutamate (R04558, EC 4.3.2.10). Catalysed by imidazole glycerol-phosphate synthase subunit HisF: hisF (RM788_15555); imidazole glycerol-phosphate synthase subunit HisH: hisH (RM788_15605).
6. D-erythro-1-(Imidazol-4-yl)glycerol 3-phosphate <=> 3-(Imidazol-4-yl)-2-oxopropyl phosphate. D-erythro-1-(Imidazol-4-yl)glycerol 3-phosphate <=> 3-(Imidazol-4-yl)-2-oxopropyl phosphate + H2O (R03457, EC 4.2.1.19). Catalysed by imidazoleglycerol-phosphate dehydratase: hisB (RM788_15640).
7. 3-(Imidazol-4-yl)-2-oxopropyl phosphate <=> L-Histidinol phosphate. L-Histidinol phosphate + 2-Oxoglutarate <=> 3-(Imidazol-4-yl)-2-oxopropyl phosphate + L-Glutamate (R03243, EC 2.6.1.9). Catalysed by histidinol-phosphate aminotransferase: RM788_02100, RM788_02135, RM788_15645, hisC (RM788_26125), cobC (RM788_30500).
8. L-Histidinol phosphate <=> L-Histidinol. L-Histidinol phosphate + H2O <=> L-Histidinol + Orthophosphate (R03013, EC 3.1.3.15). Catalysed by histidinol-phosphatase (PHP family): RM788_01865; histidinol-phosphatase: hisN (RM788_20895).
9. L-Histidinol <=> L-Histidinal. L-Histidinol + NAD+ <=> L-Histidinal + NADH + H+ (R03012, EC 1.1.1.23). Catalysed by histidinol dehydrogenase: hisD (RM788_15650).
10. L-Histidinal <=> L-Histidine. L-Histidinal + H2O + NAD+ <=> L-Histidine + NADH + H+ (R01163, EC 1.1.1.23). Catalysed by histidinol dehydrogenase: hisD.

Reaction sequence 8
1. L-Aspartate <=> 4-Phospho-L-aspartate. ATP + L-Aspartate <=> ADP + 4-Phospho-L-aspartate (R00480, EC 2.7.2.4). Catalysed by aspartate kinase: RM788_26450.
2. 4-Phospho-L-aspartate <=> L-Aspartate 4-semialdehyde. L-Aspartate 4-semialdehyde + Orthophosphate + NADP+ <=> 4-Phospho-L-aspartate + NADPH + H+ (R02291, EC 1.2.1.11). Catalysed by aspartate-semialdehyde dehydrogenase: RM788_26455.
3. L-Aspartate 4-semialdehyde <=> (2S,4S)-4-Hydroxy-2,3,4,5-tetrahydrodipicolinate. L-Aspartate 4-semialdehyde + Pyruvate <=> (2S,4S)-4-Hydroxy-2,3,4,5-tetrahydrodipicolinate + H2O (R10147, EC 4.3.3.7). Catalysed by 4-hydroxy-tetrahydrodipicolinate synthase: dapA (RM788_16110), RM788_46090, RM788_47255, dapA (RM788_50875).
4. (2S,4S)-4-Hydroxy-2,3,4,5-tetrahydrodipicolinate <=> 2,3,4,5-Tetrahydrodipicolinate. 2,3,4,5-Tetrahydrodipicolinate + NAD+ + H2O <=> (2S,4S)-4-Hydroxy-2,3,4,5-tetrahydrodipicolinate + NADH + H+ (R04198, EC 1.17.1.8). Catalysed by 4-hydroxy-tetrahydrodipicolinate reductase: dapB (RM788_16190), dapB (RM788_45550). Alternatively: 2,3,4,5-Tetrahydrodipicolinate + NADP+ + H2O <=> (2S,4S)-4-Hydroxy-2,3,4,5-tetrahydrodipicolinate + NADPH + H+ (R04199, EC 1.17.1.8). Catalysed by 4-hydroxy-tetrahydrodipicolinate reductase: dapB.
5. 2,3,4,5-Tetrahydrodipicolinate <=> N-Succinyl-2-L-amino-6-oxoheptanedioate. Succinyl-CoA + 2,3,4,5-Tetrahydrodipicolinate + H2O <=> CoA + N-Succinyl-2-L-amino-6-oxoheptanedioate (R04365, EC 2.3.1.117). Catalysed by 2,3,4,5-tetrahydropyridine-2,6-dicarboxylate N-succinyltransferase: dapD (RM788_29840).
6. N-Succinyl-2-L-amino-6-oxoheptanedioate <=> N-Succinyl-LL-2,6-diaminoheptanedioate. N-Succinyl-LL-2,6-diaminoheptanedioate + 2-Oxoglutarate <=> N-Succinyl-2-L-amino-6-oxoheptanedioate + L-Glutamate (R04475, EC 2.6.1.17). Catalysed by acetylornithine/N-succinyldiaminopimelate aminotransferase: RM788_14350; N-succinyldiaminopimelate aminotransferase: RM788_23310.
7. N-Succinyl-LL-2,6-diaminoheptanedioate <=> LL-2,6-Diaminoheptanedioate. N-Succinyl-LL-2,6-diaminoheptanedioate + H2O <=> Succinate + LL-2,6-Diaminoheptanedioate (R02734, EC 3.5.1.18). Catalysed by succinyl-diaminopimelate desuccinylase: RM788_01255, RM788_17675, dapE (RM788_29845), RM788_47760.
8. LL-2,6-Diaminoheptanedioate <=> meso-2,6-Diaminoheptanedioate (R02735, EC 5.1.1.7). Catalysed by diaminopimelate epimerase: dapF (RM788_36360).
9. meso-2,6-Diaminoheptanedioate <=> L-Lysine. meso-2,6-Diaminoheptanedioate <=> L-Lysine + CO2 (R00451, EC 4.1.1.20). Catalysed by diaminopimelate decarboxylase: lysA (RM788_18305), RM788_40990, RM788_44480, RM788_45770.

Reaction sequence 9
1. Cob(II)yrinate a,c diamide <=> Adenosyl cobyrinate a,c diamide. 2 ATP + 2 Cob(II)yrinate a,c diamide + [Reduced NADPH---hemoprotein reductase] <=> 2 Triphosphate + 2 Adenosyl cobyrinate a,c diamide + [Oxidized NADPH---hemoprotein reductase] (R12184, EC 2.5.1.17). Catalysed by cob(I)alamin adenosyltransferase: RM788_18130; cob(I)alamin adenosyltransferase: cobO (RM788_16395).
2. Adenosyl cobyrinate a,c diamide <=> Adenosyl cobyrinate hexaamide. Adenosyl cobyrinate a,c diamide + 4 L-Glutamine + 4 ATP + 4 H2O <=> Adenosyl cobyrinate hexaamide + 4 L-Glutamate + 4 Orthophosphate + 4 ADP (R05225, EC 6.3.5.10). Catalysed by adenosylcobyric acid synthase: RM788_16555.
3. Adenosyl cobyrinate hexaamide <=> Adenosyl cobinamide. ATP + Adenosyl cobyrinate hexaamide + (R)-1-Aminopropan-2-ol <=> ADP + Orthophosphate + Adenosyl cobinamide (R07302, EC 6.3.1.10). Catalysed by adenosylcobinamide-phosphate synthase: RM788_30465.

This pathway is Metabolic pathways - Umezawaea sp. Da 62-37.
KEGG pathway ume01100
Class: Pathway map
